2702.97 (emmamglass/bacterialvaginosis_interactions): Exchange and demand reactions
Organism: Gardnerella vaginalis
99 reactions.

Boundary reactions, extracellular, both ways: 5-Methyltetrahydrofolate; Citrate; Farnesyldiphosphate; Oxaloacetate; Catechol; Selenate; Celloheptaose; fructoselysine; L-ala-L-gln; Malonyl-CoA; hexadecanoyl-acp; Farnesylfarnesylgeraniol; Tetrathionate; K+; Ala-Ala; Cl-; TPP; Ca2+; 3MOP; Supraene; dAMP; L-alanine-D-glutamate-meso-2,6-diaminoheptanedioate-D-alanine; UDP-N-acetylglucosamine; 3-Methyl-2-oxobutanoate; Co3+; L-ala-L-his; L-Malate; Mn2+; Dethiobiotin; Tetradecenoyl-CoA; Na+; Acetyl-ACP; Sphinganine 1-phosphate; FADH2; Mg; Sulfate; L-ala-L-leu; tetracosanoate; Quinolinate; Selenocysteine; fe3; L-Prolinylglycine; Selenite; L-met-L-ala; methymenaquinol 7; H2O; H+; Sulfite; L-Alanine; L-Arginine; L-Asparagine; L-Aspartate; L-Cysteine; L-Glutamine; L-Glutamate; Glycine; L-Histidine; L-Isoleucine; L-Leucine; L-Lysine; L-Methionine; L-Phenylalanine; L-Proline; L-Serine; L-Threonine; L-Tryptophan; L-Tyrosine; L-Valine; D-Glucose; Co2+; Fe2+; Dihydropteroate; Galactose; Phosphopantetheine; 4MOP; Dephospho-CoA; Putrescine; N-Acetylputrescine; Succinate; Niacin; 4-Hydroxybutanoate; Pantoate; Prephenate; 2-Hydroxybutyrate; Cellotetraose; PACT; LL-2,6-Diaminopimelate; Citrulline; 5-10-Methylenetetrahydrofolate; 2-Dehydropantoate; N-Acetyl-D-glucosamine1-phosphate; FAD; NH3; Nitrite; Sarcosine; O2; 6-hydroxymethyl dihydropterin; N2.

Boundary reactions, cytosol, leaves the system: Biomass.